Pathway: Glycolysis / Gluconeogenesis - Enterococcus faecalis DENG1
KEGG pathway efn00010
Organism: Enterococcus faecalis DENG1 (Prokaryotes > Bacteria > Bacilli > Enterococcus)
Genes are placed on KEGG's reference pathway by orthology. The organism may not use every step.
Class: Metabolism > Carbohydrate metabolism

Glycolysis is the process of converting glucose into pyruvate and generating small amounts of ATP (energy) and NADH (reducing power). It is a central pathway that produces important precursor metabolites: six-carbon compounds of glucose-6P and fructose-6P and three-carbon compounds of glycerone-P, glyceraldehyde-3P, glycerate-3P, phosphoenolpyruvate, and pyruvate. Acetyl-CoA, another important precursor metabolite, is produced by oxidative decarboxylation of pyruvate. When the enzyme genes of this pathway are examined in completely sequenced genomes, the reaction steps of three-carbon compounds from glycerone-P to pyruvate form a conserved core module, which is found in almost all organisms and which sometimes contains operon structures in bacterial genomes. Gluconeogenesis is a synthesis pathway of glucose from noncarbohydrate precursors. It is essentially a reversal of glycolysis with minor variations of alternative paths.

## Glycolysis (Embden-Meyerhof pathway), glucose => pyruvate (module M00001, complete in this genome)
1. alpha-D-Glucose => alpha-D-Glucose 6-phosphate. ATP + alpha-D-Glucose <=> ADP + alpha-D-Glucose 6-phosphate (R01786, EC 2.7.1.2). Catalysed by glucokinase: glk (DENG_02734).
2. alpha-D-Glucose 6-phosphate <=> D-Fructose 6-phosphate (R13199, EC 5.3.1.9). Catalysed by glucose-6-phosphate isomerase: gpi (DENG_01580).
3. D-Fructose 6-phosphate => D-Fructose 1,6-bisphosphate. ATP + D-Fructose 6-phosphate <=> ADP + D-Fructose 1,6-bisphosphate (R00756, EC 2.7.1.11). Catalysed by 6-phosphofructokinase 1: pfk (DENG_01178).
4. D-Fructose 1,6-bisphosphate <=> Glycerone phosphate + D-Glyceraldehyde 3-phosphate (R01068, EC 4.1.2.13). Catalysed by fructose-bisphosphate aldolase, class II: fba (DENG_01312).
5. Glycerone phosphate <=> D-Glyceraldehyde 3-phosphate. D-Glyceraldehyde 3-phosphate <=> Glycerone phosphate (R01015, EC 5.3.1.1). Catalysed by triosephosphate isomerase (TIM): tpi (DENG_02120).
6. D-Glyceraldehyde 3-phosphate <=> 3-Phospho-D-glyceroyl phosphate. D-Glyceraldehyde 3-phosphate + Orthophosphate + NAD+ <=> 3-Phospho-D-glyceroyl phosphate + NADH + H+ (R01061, EC 1.2.1.12). Catalysed by glyceraldehyde 3-phosphate dehydrogenase (phosphorylating): gapdh (DENG_01693), gapdh (DENG_02122).
7. 3-Phospho-D-glyceroyl phosphate <=> 3-Phospho-D-glycerate. ATP + 3-Phospho-D-glycerate <=> ADP + 3-Phospho-D-glyceroyl phosphate (R01512, EC 2.7.2.3). Catalysed by phosphoglycerate kinase: pgk (DENG_02121).
8. 3-Phospho-D-glycerate <=> 2-Phospho-D-glycerate. 2-Phospho-D-glycerate <=> 3-Phospho-D-glycerate (R01518, EC 5.4.2.11). Catalysed by 2,3-bisphosphoglycerate-dependent phosphoglycerate mutase: gpmA (DENG_00171), gpmA (DENG_00610).
9. 2-Phospho-D-glycerate <=> Phosphoenolpyruvate. 2-Phospho-D-glycerate <=> Phosphoenolpyruvate + H2O (R00658, EC 4.2.1.11). Catalysed by enolase 1/2/3: eno (DENG_02118).
10. Phosphoenolpyruvate => Pyruvate. ATP + Pyruvate <=> ADP + Phosphoenolpyruvate (R00200, EC 2.7.1.40). Catalysed by pyruvate kinase: pk (DENG_01179).

## Pyruvate oxidation, pyruvate => acetyl-CoA (module M00307, complete in this genome)
1. Pyruvate + Thiamin diphosphate => 2-(alpha-Hydroxyethyl)thiamine diphosphate. Pyruvate + Thiamin diphosphate <=> 2-(alpha-Hydroxyethyl)thiamine diphosphate + CO2 (R00014, EC 1.2.4.1). Catalysed by pyruvate dehydrogenase E1 component subunit alpha: pdha (DENG_01513); pyruvate dehydrogenase E1 component subunit beta: pdhb (DENG_01514).
2. 2-(alpha-Hydroxyethyl)thiamine diphosphate + Enzyme N6-(lipoyl)lysine <=> [Dihydrolipoyllysine-residue acetyltransferase] S-acetyldihydrolipoyllysine + Thiamin diphosphate (R03270, EC 1.2.4.1). Catalysed by pyruvate dehydrogenase E1 component subunit alpha: pdha; pyruvate dehydrogenase E1 component subunit beta: pdhb.
3. [Dihydrolipoyllysine-residue acetyltransferase] S-acetyldihydrolipoyllysine <=> Acetyl-CoA + Enzyme N6-(dihydrolipoyl)lysine. Acetyl-CoA + Enzyme N6-(dihydrolipoyl)lysine <=> CoA + [Dihydrolipoyllysine-residue acetyltransferase] S-acetyldihydrolipoyllysine (R02569, EC 2.3.1.12). Catalysed by pyruvate dehydrogenase E2 component (dihydrolipoyllysine-residue acetyltransferase): dlat (DENG_01515).
  Alternative to steps 1-3: Pyruvate => Acetyl-CoA. Pyruvate + CoA + NAD+ <=> Acetyl-CoA + CO2 + NADH + H+ (R00209, EC 1.2.1.104). Catalysed by pyruvate dehydrogenase E1 component subunit alpha: pdha; pyruvate dehydrogenase E1 component subunit beta: pdhb; dihydrolipoyl dehydrogenase: dld (DENG_01516), dld (DENG_01834); pyruvate dehydrogenase E2 component (dihydrolipoyllysine-residue acetyltransferase): dlat. Alternatively: 2 Reduced ferredoxin + Acetyl-CoA + CO2 + 2 H+ <=> 2 Oxidized ferredoxin + Pyruvate + CoA (R01196, EC 1.2.7.1). Catalysed by pyruvate-ferredoxin/flavodoxin oxidoreductase: nifJ (DENG_02199), nifJ (DENG_02495). Alternatively: Pyruvate + CoA + Oxidized flavodoxin <=> Acetyl-CoA + CO2 + Reduced flavodoxin (R10866, EC 1.2.8.1). Catalysed by pyruvate-ferredoxin/flavodoxin oxidoreductase: nifJ.
4. Enzyme N6-(dihydrolipoyl)lysine <=> Enzyme N6-(lipoyl)lysine. Enzyme N6-(dihydrolipoyl)lysine + NAD+ <=> Enzyme N6-(lipoyl)lysine + NADH + H+ (R07618, EC 1.8.1.4). Catalysed by dihydrolipoyl dehydrogenase: dld.

## Further reactions
  D-Fructose 1,6-bisphosphate => D-Fructose 6-phosphate. D-Fructose 1,6-bisphosphate + H2O <=> D-Fructose 6-phosphate + Orthophosphate (R00762, EC 3.1.3.11). Catalysed by fructose-1,6-bisphosphatase III: fbp3 (DENG_01670).
  alpha-D-Glucose <=> beta-D-Glucose (R01602, EC 5.1.3.3). Catalysed by aldose 1-epimerase: galM (DENG_01012), galM (DENG_01203).
  beta-D-Glucose => beta-D-Glucose 6-phosphate. ATP + beta-D-Glucose <=> ADP + beta-D-Glucose 6-phosphate (R01600, EC 2.7.1.2). Catalysed by glucokinase: glk.
  alpha-D-Glucose 6-phosphate <=> beta-D-Glucose 6-phosphate (R02739, EC 5.3.1.9). Catalysed by glucose-6-phosphate isomerase: gpi.
  alpha-D-Glucose 6-phosphate <=> beta-D-Fructose 6-phosphate (R02740, EC 5.3.1.9). Catalysed by glucose-6-phosphate isomerase: gpi.
  Pyruvate <=> Phosphoenolpyruvate. ATP + Pyruvate + Orthophosphate <=> AMP + Phosphoenolpyruvate + Diphosphate (R00206, EC 2.7.9.1). Catalysed by pyruvate, orthophosphate dikinase: ppdK (DENG_01158).
  Acetaldehyde <=> Acetate. Acetaldehyde + NAD+ + H2O <=> Acetate + NADH + H+ (R00710, EC 1.2.1.3). Catalysed by aldehyde dehydrogenase (NAD+): DENG_00232.
  (S)-Lactate <=> Pyruvate. (S)-Lactate + NAD+ <=> Pyruvate + NADH + H+ (R00703, EC 1.1.1.27). Catalysed by L-lactate dehydrogenase: ldh (DENG_00234), ldh (DENG_00669).
  Ethanol <=> Acetaldehyde. Ethanol + NAD+ <=> Acetaldehyde + NADH + H+ (R00754, EC 1.1.1.1). Catalysed by acetaldehyde dehydrogenase / alcohol dehydrogenase: adhE (DENG_00950).
  D-Glucose 1-phosphate <=> alpha-D-Glucose 6-phosphate (R00959, EC 5.4.2.2). Catalysed by phosphoglucomutase: pgm (DENG_02379).
  D-Glucose => alpha-D-Glucose 6-phosphate. Protein N(pi)-phospho-L-histidine + D-Glucose <=> Protein histidine + alpha-D-Glucose 6-phosphate (R02738, EC 2.7.1.199). Catalysed by sugar PTS system EIIA component: crr (DENG_00560), crr (DENG_02396); glucose PTS system EIICB or EIICBA component: ptsG (DENG_00559); maltose/glucose PTS system EIICB component: malX (DENG_00027).
  Salicin => Salicin 6-phosphate. Protein N(pi)-phospho-L-histidine + Salicin <=> Protein histidine + Salicin 6-phosphate (R04394, EC 2.7.1.-). Catalysed by sugar PTS system EIIA component: crr.
  Salicin 6-phosphate => beta-D-Glucose 6-phosphate. Salicin 6-phosphate + H2O <=> Salicyl alcohol + beta-D-Glucose 6-phosphate (R05134, EC 3.2.1.86). Catalysed by 6-phospho-beta-glucosidase: celF (DENG_01573); 6-phospho-beta-glucosidase: bglA (DENG_00255), bglA (DENG_00256), bglA (DENG_00276), bglB (DENG_01153), DENG_01389, DENG_01774, DENG_02535.
  Arbutin => Arbutin 6-phosphate. Protein N(pi)-phospho-L-histidine + Arbutin <=> Protein histidine + Arbutin 6-phosphate (R05132, EC 2.7.1.-). Catalysed by sugar PTS system EIIA component: crr.
  Arbutin 6-phosphate => beta-D-Glucose 6-phosphate. Arbutin 6-phosphate + H2O <=> Hydroquinone + beta-D-Glucose 6-phosphate (R05133, EC 3.2.1.86). Catalysed by 6-phospho-beta-glucosidase: celF; 6-phospho-beta-glucosidase: bglA, bglB, DENG_01389, DENG_01774, DENG_02535.

## Compounds on the reference map, across all species
Pyruvate; Acetyl-CoA; D-Glucose; Acetate; Oxaloacetate; Thiamin diphosphate; Phosphoenolpyruvate; Acetaldehyde; D-Fructose 6-phosphate; D-Glucose 1-phosphate; Glycerone phosphate; D-Glyceraldehyde 3-phosphate; (S)-Lactate; 3-Phospho-D-glycerate; beta-D-Glucose; 3-Phospho-D-glyceroyl phosphate; alpha-D-Glucose; D-Fructose 1,6-bisphosphate; Ethanol; 2-Phospho-D-glycerate; alpha-D-Glucose 6-phosphate; 2,3-Bisphospho-D-glycerate; beta-D-Glucose 6-phosphate; Salicin; 2-(alpha-Hydroxyethyl)thiamine diphosphate; Arbutin; Arbutin 6-phosphate; Salicin 6-phosphate; Enzyme N6-(lipoyl)lysine; Enzyme N6-(dihydrolipoyl)lysine; [Dihydrolipoyllysine-residue acetyltransferase] S-acetyldihydrolipoyllysine

## Modules complete in this genome
  Glycolysis, core module involving three-carbon compounds (M00002)
  Glycolysis (Embden-Meyerhof pathway), glucose => pyruvate (M00001)
  Pyruvate oxidation, pyruvate => acetyl-CoA (M00307)

## Related pathways
  Citrate cycle (TCA cycle); Pentose phosphate pathway; Starch and sucrose metabolism; Pyruvate metabolism; Propanoate metabolism; Carbon fixation by Calvin cycle
